One subsystem of AGORA2 Enterococcus faecalis SS 6, a genome-scale metabolic model of Enterococcus faecalis SS 6, version 2.01: 7 reactions and 8 genes.

1. glutamate racemase, EC 5.1.1.3
   D-Glutamate ⇌ L-glutamate  (cytosol)
   Genes: 1158621.3.1083.peg

2. L-Alanine Transaminase, EC 2.6.1.2
   2-Oxoglutarate + L-alanine ⇌ L-glutamate + Pyruvate  (cytosol)
   Genes: 1158621.3.1265.peg

3. Glutamine Synthetase, EC 6.3.1.2
   ATP + L-glutamate + Ammonium → ADP + L-glutamine + H+ + phosphate  (cytosol)
   Genes: 1158621.3.1984_18.peg

4. L-Glutamate:NADP+ oxidoreductase (transaminating), EC 1.4.1.13
   2 L-glutamate + NADP+ ⇌ 2-Oxoglutarate + L-glutamine + H+ + NADPH  (cytosol)
   Genes: (UCG_RS14765 or UCG_RS14865) and unknown gene

5. glutamate dehydrogenase (NADP), EC 1.4.1.4
   L-glutamate + H2O + NADP+ ⇌ 2-Oxoglutarate + H+ + NADPH + Ammonium  (cytosol)
   Genes: 1158621.3.1374_8.peg

6. glutamate synthase (NADH2), EC 1.4.1.13
   2-Oxoglutarate + L-glutamine + H+ + NADH → 2 L-glutamate + NAD+  (cytosol)
   Genes: 1158621.3.2223_2.peg or 1158621.3.2244_2.peg

7. 1-pyrroline-5-carboxylate dehydrogenase, EC 1.5.1.12
   1-Pyrroline-5-carboxylate + 2 H2O + NAD+ → L-glutamate + H+ + NADH  (cytosol)

Genes: 1158621.3.1265.peg, 1158621.3.1984_18.peg, 1158621.3.1374_8.peg, UCG_RS14765, UCG_RS14865, 1158621.3.1083.peg, 1158621.3.2223_2.peg, 1158621.3.2244_2.peg

Subsystem: Glutamate metabolism